A KEGG organism pathway
Organism: Wolbachia endosymbiont of Zygogramma bicolorata (Prokaryotes > Bacteria > Alphaproteobacteria > Wolbachia)
The steps and any description are KEGG's general ones. This genome's genes are matched to them by orthology.
Only part of this genome's gene assignments is listed here.

Reactions:
* 5,10-Methylenetetrahydrofolate <=> 5,10-Methenyltetrahydrofolate. 5,10-Methylenetetrahydrofolate + NADP+ <=> 5,10-Methenyltetrahydrofolate + NADPH (R01220, EC 1.5.1.5). Catalysed by methylenetetrahydrofolate dehydrogenase (NADP+) / methenyltetrahydrofolate cyclohydrolase: folD (WKH12_03855).
* 5,10-Methenyltetrahydrofolate <=> 10-Formyltetrahydrofolate. 5,10-Methenyltetrahydrofolate + H2O <=> 10-Formyltetrahydrofolate + H+ (R01655, EC 3.5.4.9). Catalysed by methylenetetrahydrofolate dehydrogenase (NADP+) / methenyltetrahydrofolate cyclohydrolase: folD.
* L-Methionine => S-Adenosyl-L-methionine. Orthophosphate + Diphosphate + S-Adenosyl-L-methionine <=> ATP + L-Methionine + H2O (R00177, EC 2.5.1.6). Catalysed by S-adenosylmethionine synthetase: metK (WKH12_01620).
* 5,10-Methylenetetrahydrofolate <=> Tetrahydrofolate. 5,10-Methylenetetrahydrofolate + dUMP + NADPH + H+ <=> Tetrahydrofolate + dTMP + NADP+ (R06613, EC 2.1.1.148). Catalysed by thymidylate synthase (FAD): thyX (WKH12_03150).
* 10-Formyltetrahydrofolate <=> Tetrahydrofolate. 10-Formyltetrahydrofolate + 1-(5'-Phosphoribosyl)-5-amino-4-imidazolecarboxamide <=> Tetrahydrofolate + 1-(5'-Phosphoribosyl)-5-formamido-4-imidazolecarboxamide (R04560, EC 2.1.2.3). Catalysed by phosphoribosylaminoimidazolecarboxamide formyltransferase / IMP cyclohydrolase: purH (WKH12_06225).

Other genes on the map:
* lpdA (WKH12_01220): dihydrolipoyl dehydrogenase [K00382; EC 1.8.1.4]
* lpdA (WKH12_01560): dihydrolipoyl dehydrogenase [K00382; EC 1.8.1.4]

The pathway described above: One carbon pool by folate - Wolbachia endosymbiont of Zygogramma bicolorata
KEGG pathway wenz00670
Class: Metabolism > Metabolism of cofactors and vitamins
